Tyrosine metabolism in Escherichia coli EC1869
Subsystem of AGORA2 Escherichia coli EC1869, a genome-scale metabolic model of Escherichia coli EC1869, version 2.01. It holds 9 reactions and 16 genes.

1. 3, 4-Dihydroxyphenylethyleneglycol:NAD+ Oxidoreductase (34DHOXPEGOX), EC 1.1.1.1
   3,4-Dihydroxymandelaldehyde + H+ + NADH <=> 3,4-Dihydroxyphenylethyleneglycol + NAD+  (cytosol)
   Genes: ECEC1869_RS04095 or ECEC1869_RS00445 or ECEC1869_RS16940 or ECEC1869_RS15645 or WP_000737331.1 or ECEC1869_RS23000

2. Gentisate:oxygen 1,2-oxidoreductase (decyclizing) (GNSTOR)
   2,5-dihydroxybenzoate + O2 <=> H+ + Maleylpyruvate  (cytosol)
   Genes: ECEC1869_RS11340 or WP_000131688.1

3. 3-Maleylpyruvate cis-trans-isomerase (MPTI)
   Maleylpyruvate <=> 3-Fumarylpyruvate  (cytosol)
   Genes: WP_000861334.1

4. Arogenate dehydrogenase (NAD+) (L_AROND), EC 1.3.1.43
   L-Arogenate + NAD+ <=> CO2 + NADH + L-tyrosine  (cytosol)
   Genes: 1005553.3.3497_10_23.peg

5. 2-iminoacetate synthase (2IMZS)
   S-Adenosyl-L-methionine + NADPH + L-tyrosine <=> 5-Deoxyadenosine + H+ + Iminoglycine + L-methionine + NADP+ + p-Cresol  (cytosol)
   Genes: 1005553.3.5046.peg

6. Tyrosine Transaminase (TYRTA), EC 2.6.1.1, 2.6.1.5, 2.6.1.57, 2.6.1.9
   2-Oxoglutarate + L-tyrosine <=> 3-(4-hydroxyphenyl)pyruvate + L-glutamate  (cytosol)
   Genes: 1005553.3.1183_16_21.peg or 1005553.3.1183_16_21.peg or 1005553.3.2769_20.peg or 1005553.3.5132_16.peg

7. 4-Hydroxyphenylpyruvate:oxygen oxidoreductase (decarboxylating) (34HPPORdc)
   2 3-(4-hydroxyphenyl)pyruvate + O2 => 2 4-hydroxyphenylacetate + 2 CO2  (cytosol)
   Genes: WP_000815358.1

8. prephenate dehydrogenase (PPND), EC 1.3.1.12
   NAD+ + Prephenate => 3-(4-hydroxyphenyl)pyruvate + CO2 + NADH  (cytosol)
   Genes: 1005553.3.3497_10_23.peg

9. PrephenateNADP+ oxidoreductase(decarboxylating) (PPND2), EC 1.3.1.13
   NADP+ + Prephenate => 3-(4-hydroxyphenyl)pyruvate + CO2 + NADPH  (cytosol)
   Genes: ECEC1869_RS08915